A KEGG organism pathway
Organism: Rickettsia prowazekii Dachau (Prokaryotes > Bacteria > Alphaproteobacteria > Rickettsia)
Projected from a reference pathway through KEGG orthologs, so not all of it need apply to this organism.

## Reaction sequence 1
(1) 2-Oxoglutarate + Enzyme N6-(lipoyl)lysine => [Dihydrolipoyllysine-residue succinyltransferase] S-succinyldihydrolipoyllysine. 2-Oxoglutarate + Thiamin diphosphate <=> 3-Carboxy-1-hydroxypropyl-ThPP + CO2 (R00621, EC 1.2.4.2). Catalysed by 2-oxoglutarate dehydrogenase E1 component: sucA (MA3_00880). Then: 3-Carboxy-1-hydroxypropyl-ThPP + Enzyme N6-(lipoyl)lysine <=> [Dihydrolipoyllysine-residue succinyltransferase] S-succinyldihydrolipoyllysine + Thiamin diphosphate (R03316, EC 1.2.4.2). Catalysed by 2-oxoglutarate dehydrogenase E1 component: sucA. Alternatively: 2-Oxoglutarate + Enzyme N6-(lipoyl)lysine <=> [Dihydrolipoyllysine-residue succinyltransferase] S-succinyldihydrolipoyllysine + CO2 (R01700, EC 1.2.4.2). Catalysed by 2-oxoglutarate dehydrogenase E1 component: sucA.
(2) [Dihydrolipoyllysine-residue succinyltransferase] S-succinyldihydrolipoyllysine => Succinyl-CoA + Enzyme N6-(dihydrolipoyl)lysine. Succinyl-CoA + Enzyme N6-(dihydrolipoyl)lysine <=> CoA + [Dihydrolipoyllysine-residue succinyltransferase] S-succinyldihydrolipoyllysine (R02570, EC 2.3.1.61). Catalysed by 2-oxoglutarate dehydrogenase E2 component (dihydrolipoamide succinyltransferase): MA3_00875.
(3) Enzyme N6-(dihydrolipoyl)lysine => Enzyme N6-(lipoyl)lysine. Enzyme N6-(dihydrolipoyl)lysine + NAD+ <=> Enzyme N6-(lipoyl)lysine + NADH + H+ (R07618, EC 1.8.1.4). Catalysed by dihydrolipoyl dehydrogenase: MA3_02260, MA3_03940.
(4) Succinyl-CoA <=> Succinate. ATP + Succinate + CoA <=> ADP + Orthophosphate + Succinyl-CoA (R00405, EC 6.2.1.5). Catalysed by succinyl-CoA synthetase alpha subunit: MA3_02125; succinyl-CoA synthetase beta subunit: sucC (MA3_02130).
(5) Succinate <=> Fumarate. Quinone + Succinate <=> Hydroquinone + Fumarate (R02164, EC 1.3.5.1). Catalysed by succinate dehydrogenase flavoprotein subunit: sdhA (MA3_00625); succinate dehydrogenase iron-sulfur subunit: sdhB (MA3_00210); succinate dehydrogenase cytochrome b subunit: MA3_00615; succinate dehydrogenase membrane anchor subunit: MA3_00620.
(6) Fumarate <=> (S)-Malate. (S)-Malate <=> Fumarate + H2O (R01082, EC 4.2.1.2). Catalysed by fumarate hydratase, class II: fumC (MA3_03230).
(7) (S)-Malate <=> Oxaloacetate. (S)-Malate + NAD+ <=> Oxaloacetate + NADH + H+ (R00342, EC 1.1.1.37). Catalysed by malate dehydrogenase: MA3_01850.

## Reaction sequence 2
(1) Acetyl-CoA <=> Acetyl phosphate. Acetyl-CoA + Orthophosphate <=> CoA + Acetyl phosphate (R00230, EC 2.3.1.8). Catalysed by phosphate acetyltransferase: MA3_00530.
(2) Acetyl phosphate <=> Acetate. ATP + Acetate <=> ADP + Acetyl phosphate (R00315, EC 2.7.2.1). Catalysed by acetate kinase: MA3_00535.

## Reaction sequence 3
(1) (S)-Malate <=> Pyruvate + CO2. (S)-Malate + NADP+ <=> Pyruvate + CO2 + NADPH + H+ (R00216, EC 1.1.1.40). Catalysed by malate dehydrogenase (oxaloacetate-decarboxylating)(NADP+): MA3_01835.
(2) Pyruvate => Phosphoenolpyruvate. ATP + Pyruvate + Orthophosphate <=> AMP + Phosphoenolpyruvate + Diphosphate (R00206, EC 2.7.9.1). Catalysed by pyruvate, orthophosphate dikinase: MA3_02400.

## Reaction sequence 4 (genes listed for only part of it)
(1) Acetyl-CoA + Oxaloacetate <=> Citrate. Citrate + CoA <=> Acetyl-CoA + H2O + Oxaloacetate (R00351, EC 2.3.3.1). Catalysed by citrate synthase: gltA (MA3_04125).
(2) Citrate => Isocitrate. Citrate <=> cis-Aconitate + H2O (R01325, EC 4.2.1.3). Catalysed by aconitate hydratase A / 2-methylisocitrate dehydratase: MA3_03910. Then: Isocitrate <=> cis-Aconitate + H2O (R01900, EC 4.2.1.3). Catalysed by aconitate hydratase A / 2-methylisocitrate dehydratase: MA3_03910. Alternatively: Citrate <=> Isocitrate (R01324, EC 4.2.1.3). Catalysed by aconitate hydratase A / 2-methylisocitrate dehydratase: MA3_03910.
(3) Isocitrate => 2-Oxoglutarate. Reaction R01899 then R00268 or R00267 or R00709. No gene is listed for this step.
(4) 2-Oxoglutarate + Enzyme N6-(lipoyl)lysine => [Dihydrolipoyllysine-residue succinyltransferase] S-succinyldihydrolipoyllysine. Reaction R00621 (sucA), as in step 1 of reaction sequence 1. Then: Reaction R03316 (sucA), as in step 1 of reaction sequence 1. Alternatively: Reaction R01700 (sucA), as in step 1 of reaction sequence 1.
(5) [Dihydrolipoyllysine-residue succinyltransferase] S-succinyldihydrolipoyllysine => Succinyl-CoA + Enzyme N6-(dihydrolipoyl)lysine. Reaction R02570 (MA3_00875), as in step 2 of reaction sequence 1.
(6) Enzyme N6-(dihydrolipoyl)lysine => Enzyme N6-(lipoyl)lysine. Reaction R07618 (MA3_02260, MA3_03940), as in step 3 of reaction sequence 1.
(7) Succinyl-CoA <=> Succinate. Reaction R00405 (MA3_02125, sucC), as in step 4 of reaction sequence 1.
(8) Succinate <=> Fumarate. Reaction R02164 (sdhA, sdhB, MA3_00615, MA3_00620), as in step 5 of reaction sequence 1.
(9) Fumarate <=> (S)-Malate. Reaction R01082 (fumC), as in step 6 of reaction sequence 1.
(10) (S)-Malate <=> Oxaloacetate. Reaction R00342 (MA3_01850), as in step 7 of reaction sequence 1.

## Further reactions
* 3-Hydroxypropionyl-CoA => Propenoyl-CoA. 3-Hydroxypropionyl-CoA <=> Propenoyl-CoA + H2O (R03045, EC 4.2.1.17). Catalysed by 3-hydroxyacyl-CoA dehydrogenase / enoyl-CoA hydratase / 3-hydroxybutyryl-CoA epimerase: MA3_02710.
* Propanoyl-CoA => (S)-Methylmalonyl-CoA. ATP + Propanoyl-CoA + HCO3- <=> ADP + Orthophosphate + (S)-Methylmalonyl-CoA (R01859, EC 6.4.1.3). Catalysed by propionyl-CoA carboxylase alpha subunit: MA3_03005; propionyl-CoA carboxylase beta subunit: MA3_03010.
* Crotonoyl-CoA <=> (S)-3-Hydroxybutanoyl-CoA. (S)-3-Hydroxybutanoyl-CoA <=> Crotonoyl-CoA + H2O (R03026, EC 4.2.1.17). Catalysed by 3-hydroxyacyl-CoA dehydrogenase / enoyl-CoA hydratase / 3-hydroxybutyryl-CoA epimerase: MA3_02710.
* (S)-3-Hydroxybutanoyl-CoA <=> Acetoacetyl-CoA. (S)-3-Hydroxybutanoyl-CoA + NAD+ <=> Acetoacetyl-CoA + NADH + H+ (R01975, EC 1.1.1.35). Catalysed by 3-hydroxyacyl-CoA dehydrogenase / enoyl-CoA hydratase / 3-hydroxybutyryl-CoA epimerase: MA3_02710.
* Acetoacetyl-CoA <=> Acetyl-CoA. 2 Acetyl-CoA <=> CoA + Acetoacetyl-CoA (R00238, EC 2.3.1.9). Catalysed by acetyl-CoA C-acetyltransferase: MA3_03605.
* Acetoacetyl-CoA <=> (R)-3-Hydroxybutanoyl-CoA. (R)-3-Hydroxybutanoyl-CoA + NADP+ <=> Acetoacetyl-CoA + NADPH + H+ (R01977, EC 1.1.1.36). Catalysed by acetoacetyl-CoA reductase: MA3_00165.
* D-Ribose 5-phosphate <=> D-Ribulose 5-phosphate (R01056, EC 5.3.1.6). Catalysed by ribose 5-phosphate isomerase B: MA3_01470.
* Glycine => L-Serine. 5,10-Methylenetetrahydrofolate + Glycine + H2O <=> Tetrahydrofolate + L-Serine (R00945, EC 2.1.2.1). Catalysed by glycine hydroxymethyltransferase: glyA (MA3_03635).
* Glycine => Ammonia. Glycine + Tetrahydrofolate + NAD+ <=> 5,10-Methylenetetrahydrofolate + Ammonia + CO2 + NADH + H+ (R01221, EC 1.4.1.27). Catalysed by dihydrolipoyl dehydrogenase: MA3_02260, MA3_03940.
* 10-Formyltetrahydrofolate => 5,10-Methenyltetrahydrofolate. 5,10-Methenyltetrahydrofolate + H2O <=> 10-Formyltetrahydrofolate + H+ (R01655, EC 3.5.4.9). Catalysed by methylenetetrahydrofolate dehydrogenase (NADP+) / methenyltetrahydrofolate cyclohydrolase: MA3_02510.
* 5,10-Methenyltetrahydrofolate => 5,10-Methylenetetrahydrofolate. 5,10-Methylenetetrahydrofolate + NADP+ <=> 5,10-Methenyltetrahydrofolate + NADPH (R01220, EC 1.5.1.5). Catalysed by methylenetetrahydrofolate dehydrogenase (NADP+) / methenyltetrahydrofolate cyclohydrolase: MA3_02510.
* Dihydrolipoylprotein => Lipoylprotein. Dihydrolipoylprotein + NAD+ <=> Lipoylprotein + NADH + H+ (R03815, EC 1.8.1.4). Catalysed by dihydrolipoyl dehydrogenase: MA3_02260, MA3_03940.
* (Z)-But-2-ene-1,2,3-tricarboxylate <=> (2S,3R)-3-Hydroxybutane-1,2,3-tricarboxylate. (2S,3R)-3-Hydroxybutane-1,2,3-tricarboxylate <=> (Z)-But-2-ene-1,2,3-tricarboxylate + H2O (R04425, EC 4.2.1.99). Catalysed by aconitate hydratase A / 2-methylisocitrate dehydratase: MA3_03910.
* Pyruvate => Acetyl-CoA. Pyruvate + CoA + NAD+ <=> Acetyl-CoA + CO2 + NADH + H+ (R00209, EC 1.2.1.104). Catalysed by pyruvate dehydrogenase E1 component subunit alpha: MA3_01280; pyruvate dehydrogenase E1 component subunit beta: MA3_01285; dihydrolipoyl dehydrogenase: MA3_02260, MA3_03940; pyruvate dehydrogenase E2 component (dihydrolipoyllysine-residue acetyltransferase): MA3_02570.
* 2-Oxoglutarate => Succinyl-CoA. 2-Oxoglutarate + CoA + NAD+ <=> Succinyl-CoA + CO2 + NADH + H+ (R08549, EC 1.2.1.105). Catalysed by 2-oxoglutarate dehydrogenase E1 component: sucA; dihydrolipoyl dehydrogenase: MA3_02260, MA3_03940; 2-oxoglutarate dehydrogenase E2 component (dihydrolipoamide succinyltransferase): MA3_00875.

This pathway is Carbon metabolism - Rickettsia prowazekii Dachau.
KEGG pathway rpz01200
Class: Pathway map

## Modules complete in this genome
* Citrate cycle, second carbon oxidation, 2-oxoglutarate => oxaloacetate (M00011)
* Phosphate acetyltransferase-acetate kinase pathway, acetyl-CoA => acetate (M00579)
* Pyruvate oxidation, pyruvate => acetyl-CoA (M00307)
* CAM (Crassulacean acid metabolism), light (M00169)
